EMBL GEMs Shigella flexneri 2a str 301: Transport, extracellular
Organism: Shigella flexneri 2a str 301
60 reactions and 48 genes.
The model file names no subsystems; reactions are grouped by the subsystem or pathway that their identifiers have in BiGG, VMH, KEGG or MetaCyc, so a group may be only a fragment of its pathway.

1. Acetaldehyde reversible transport
   Acetaldehyde [extracellular space] ⇌ Acetaldehyde [cytosol]
   Genes: none (spontaneous)

2. N-acetyl-D-mannosamine transport via PTS
   Phosphoenolpyruvate [cytosol] + N-Acetyl-D-mannosamine [extracellular space] → N-Acetyl-D-mannosamine 6-phosphate [cytosol] + Pyruvate [cytosol]
   Genes: NP_707303.1 and NP_707304.1 and NP_707305.1 and NP_708270.1 and NP_708271.1

3. N-acetylneuraminate proton symport
   N-Acetylneuraminate [extracellular space] + H+ [extracellular space] → N-Acetylneuraminate [cytosol] + H+ [cytosol]
   Genes: NP_709017.3

4. Adenine transport in via proton symport
   Adenine [extracellular space] + H+ [extracellular space] → Adenine [cytosol] + H+ [cytosol]
   Genes: NP_709434.2

5. 2 oxoglutarate reversible transport via symport
   2-Oxoglutarate [extracellular space] + H+ [extracellular space] ⇌ 2-Oxoglutarate [cytosol] + H+ [cytosol]
   Genes: NP_708438.2

6. L alanine reversible transport via proton symport
   L-Alanine [extracellular space] + H+ [extracellular space] ⇌ L-Alanine [cytosol] + H+ [cytosol]
   Genes: NP_709989.1

7. ARGtiDF
   L-Arginine [extracellular space] ⇌ L-Arginine [cytosol]
   Genes: NP_706379.1

8. Aspartate transport via proton symport (2 H)
   L-Aspartate [extracellular space] + 2 H+ [extracellular space] → L-Aspartate [cytosol] + 2 H+ [cytosol]
   Genes: NP_709306.1

9. L-asparate transport via proton symport (3 H)
   L-Aspartate [extracellular space] + 3 H+ [extracellular space] → L-Aspartate [cytosol] + 3 H+ [cytosol]
   Genes: NP_709818.1 or NP_710003.1

10. Benzoate transport (diffusion)
   Benzoate [extracellular space] ⇌ Benzoate [cytosol]
   Genes: none (spontaneous)

11. Lysine/Cadaverine antiporter
   1,5-Diaminopentane [cytosol] + H+ [extracellular space] + L-Lysine [extracellular space] → H+ [cytosol] + L-Lysine [cytosol] + 1,5-Diaminopentane [extracellular space]
   Genes: NP_709997.1

12. LYStiDF
   L-Lysine [extracellular space] ⇌ L-Lysine [cytosol]
   Genes: NP_706379.1

13. Choline transport via proton symport
   Choline [extracellular space] + H+ [extracellular space] ⇌ Choline [cytosol] + H+ [cytosol]

14. CO2 transporter via diffusion
   CO2 [extracellular space] ⇌ CO2 [cytosol]
   Genes: none (spontaneous)

15. Carnitine/butyrobetaine antiporter
   Gamma-butyrobetaine [cytosol] + L-Carnitine [extracellular space] → L-Carnitine [cytosol] + Gamma-butyrobetaine [extracellular space]
   Genes: NP_705996.1

16. Deoxyadenosine transport in via proton symport
   Deoxyadenosine [extracellular space] + H+ [extracellular space] → Deoxyadenosine [cytosol] + H+ [cytosol]
   Genes: NP_708058.1 or NP_708259.2 or NP_708735.1

17. Deoxycytidine transport in via proton symport
   Deoxycytidine [extracellular space] + H+ [extracellular space] → Deoxycytidine [cytosol] + H+ [cytosol]
   Genes: NP_708058.1 or NP_708259.2 or NP_708735.1

18. Deoxyguanosine transport in via proton symport
   Deoxyguanosine [extracellular space] + H+ [extracellular space] → Deoxyguanosine [cytosol] + H+ [cytosol]
   Genes: NP_708735.1

19. Deoxyinosine transport in via proton symport
   Deoxyinosine [extracellular space] + H+ [extracellular space] → Deoxyinosine [cytosol] + H+ [cytosol]
   Genes: NP_708735.1

20. D lactate transport via proton symport
   H+ [extracellular space] + D-Lactate [extracellular space] ⇌ H+ [cytosol] + D-Lactate [cytosol]
   Genes: NP_709382.2

21. Deoxyuridine transport in via proton symport
   Deoxyuridine [extracellular space] + H+ [extracellular space] → Deoxyuridine [cytosol] + H+ [cytosol]
   Genes: NP_708058.1 or NP_708259.2 or NP_708735.1

22. Formate transport via diffusion
   Formate [extracellular space] ⇌ Formate [cytosol]
   Genes: NP_706822.2

23. Fructose transport via PEP:Pyr PTS (f6p generating)
   Phosphoenolpyruvate [cytosol] + D-Fructose [extracellular space] → D-Fructose 6-phosphate [cytosol] + Pyruvate [cytosol]
   Genes: NP_707303.1 and NP_707304.1 and NP_707305.1 and NP_708270.1 and NP_708271.1

24. L-fucose transport via proton symport
   L-Fucose [extracellular space] + H+ [extracellular space] ⇌ L-Fucose [cytosol] + H+ [cytosol]
   Genes: NP_708596.1

25. Fumarate transport via proton symport (2 H)
   Fumarate [extracellular space] + 2 H+ [extracellular space] → Fumarate [cytosol] + 2 H+ [cytosol]
   Genes: NP_709306.1

26. Fumarate transport via proton symport (3 H)
   Fumarate [extracellular space] + 3 H+ [extracellular space] → Fumarate [cytosol] + 3 H+ [cytosol]
   Genes: NP_706588.2 or NP_709818.1 or NP_710003.1

27. D-glucose transport in via proton symport
   D-Glucose [extracellular space] + H+ [extracellular space] → D-Glucose [cytosol] + H+ [cytosol]
   Genes: NP_708708.2

28. Glycolate transport via proton symport, reversible
   Glycolate [extracellular space] + H+ [extracellular space] ⇌ Glycolate [cytosol] + H+ [cytosol]
   Genes: NP_709382.2

29. Glycine reversible transport via proton symport
   Glycine [extracellular space] + H+ [extracellular space] ⇌ Glycine [cytosol] + H+ [cytosol]
   Genes: NP_709989.1

30. Guanosine transport in via proton symport
   Guanosine [extracellular space] + H+ [extracellular space] → Guanosine [cytosol] + H+ [cytosol]
   Genes: NP_708735.1

31. Guanine reversible transport via proton symport
   Guanine [extracellular space] + H+ [extracellular space] → Guanine [cytosol] + H+ [cytosol]
   Genes: NP_709434.2

32. H2O transport via diffusion
   H2O [extracellular space] ⇌ H2O [cytosol]
   Genes: NP_706758.2 (can also be spontaneous)

33. Indole transport via proton symport, reversible
   H+ [extracellular space] + Indole [extracellular space] ⇌ H+ [cytosol] + Indole [cytosol]
   Genes: NP_708962.1

34. Potassium reversible transport  via proton symport
   H+ [extracellular space] + Potassium [extracellular space] → H+ [cytosol] + Potassium [cytosol]
   Genes: NP_709653.1

35. Lactose transport via proton symport
   H+ [extracellular space] + Lactose [extracellular space] ⇌ H+ [cytosol] + Lactose [cytosol]

36. L lactate reversible transport via proton symport
   H+ [extracellular space] + L-Lactate [extracellular space] ⇌ H+ [cytosol] + L-Lactate [cytosol]
   Genes: NP_709382.2

37. L lysine reversible transport via proton symport
   H+ [extracellular space] + L-Lysine [extracellular space] → H+ [cytosol] + L-Lysine [cytosol]
   Genes: NP_708053.1

38. Malate transport via proton symport (2 H)
   2 H+ [extracellular space] + L-Malate [extracellular space] → 2 H+ [cytosol] + L-Malate [cytosol]
   Genes: NP_709306.1

39. Malate transport via proton symport (3 H)
   3 H+ [extracellular space] + L-Malate [extracellular space] → 3 H+ [cytosol] + L-Malate [cytosol]
   Genes: NP_709818.1 or NP_710003.1

40. Maltopentaose transport via ABC system
   ATP [cytosol] + H2O [cytosol] + Maltopentaose [extracellular space] → ADP [cytosol] + H+ [cytosol] + Maltopentaose [cytosol] + Phosphate [cytosol]
   Genes: NP_709883.2 and NP_709884.2 and NP_709885.1 and NP_709886.2 and NP_709887.1

41. Maltotetraose transport via ABC system, EC 3.6.3
   ATP [cytosol] + H2O [cytosol] + Maltotetraose [extracellular space] → ADP [cytosol] + H+ [cytosol] + Maltotetraose [cytosol] + Phosphate [cytosol]
   Genes: NP_709883.2 and NP_709884.2 and NP_709885.1 and NP_709886.2 and NP_709887.1

42. Mannose-6-phosphate transport via phosphate antiport
   2 Phosphate [cytosol] + D-Mannose 6-phosphate [extracellular space] → D-Mannose 6-phosphate [cytosol] + 2 Phosphate [extracellular space]
   Genes: NP_709528.1

43. Melibiose transport in via symport
   H+ [extracellular space] + Melibiose [extracellular space] → H+ [cytosol] + Melibiose [cytosol]
   Genes: NP_709821.2

44. Sodium proton antiporter  HNA is 11
   Sodium [cytosol] + H+ [extracellular space] → H+ [cytosol] + Sodium [extracellular space]
   Genes: NP_707089.4 or NP_707125.1 or NP_709842.1

45. Sodium proton antiporter (H:NA is 1.5)
   2 Sodium [cytosol] + 3 H+ [extracellular space] → 3 H+ [cytosol] + 2 Sodium [extracellular space]
   Genes: NP_707083.2

46. Ammonia reversible transport
   Ammonium [extracellular space] ⇌ Ammonium [cytosol]
   Genes: NP_706345.1 (can also be spontaneous)

47. NMN permease
   NMN [extracellular space] → NMN [cytosol]
   Genes: NP_706490.1

48. O2 transport  diffusion
   O2 [extracellular space] ⇌ O2 [cytosol]
   Genes: none (spontaneous)

49. Phosphate reversible transport via symport
   H+ [extracellular space] + Phosphate [extracellular space] ⇌ H+ [cytosol] + Phosphate [cytosol]
   Genes: NP_708805.1 or NP_709274.1

50. Pantothenate sodium symporter
   Sodium [extracellular space] + (R)-Pantothenate [extracellular space] ⇌ Sodium [cytosol] + (R)-Pantothenate [cytosol]
   Genes: NP_709053.2

51. L proline reversible transport via proton symport
   H+ [extracellular space] + L-Proline [extracellular space] ⇌ H+ [cytosol] + L-Proline [cytosol]
   Genes: NP_706290.2 or NP_709830.2

52. Putrescine transport in via proton symport, reversible
   H+ [extracellular space] + Putrescine [extracellular space] → H+ [cytosol] + Putrescine [cytosol]
   Genes: NP_706535.1

53. Putrescine/ornithine antiporter
   Ornithine [cytosol] + Putrescine [extracellular space] ⇌ Putrescine [cytosol] + Ornithine [extracellular space]
   Genes: NP_706535.1

54. Ornithine transport via diffusion
   Ornithine [extracellular space] ⇌ Ornithine [cytosol]
   Genes: NP_706379.1

55. L-serine via sodium symport
   Sodium [extracellular space] + L-Serine [extracellular space] → Sodium [cytosol] + L-Serine [cytosol]
   Genes: NP_708894.1

56. SO4t4 2
   2 Sodium [extracellular space] + Sulfate [extracellular space] → 2 Sodium [cytosol] + Sulfate [cytosol]
   Genes: NP_708174.1

57. Succinate transport via proton symport (2 H)
   2 H+ [extracellular space] + Succinate [extracellular space] → 2 H+ [cytosol] + Succinate [cytosol]
   Genes: NP_709306.1

58. Succintate transport via proton symport (3 H)
   3 H+ [extracellular space] + Succinate [extracellular space] → 3 H+ [cytosol] + Succinate [cytosol]
   Genes: NP_709818.1 or NP_710003.1

59. L-threonine  via sodium symport
   Sodium [extracellular space] + L-Threonine [extracellular space] → Sodium [cytosol] + L-Threonine [cytosol]
   Genes: NP_708894.1

60. Uridine transport in via proton symport
   H+ [extracellular space] + Uridine [extracellular space] → H+ [cytosol] + Uridine [cytosol]
   Genes: NP_708058.1 or NP_708259.2 or NP_708735.1

Genes: NP_707303.1, NP_707304.1, NP_707305.1, NP_708270.1, NP_708271.1, NP_709017.3, NP_709434.2, NP_708438.2, NP_709989.1, NP_706379.1, NP_709306.1, NP_709818.1, NP_710003.1, NP_709997.1, NP_705996.1, NP_708058.1, NP_708259.2, NP_708735.1, NP_709382.2, NP_706822.2, NP_708596.1, NP_706588.2, NP_708708.2, NP_706758.2, NP_708962.1, NP_709653.1, NP_708053.1, NP_709883.2, NP_709884.2, NP_709885.1, NP_709886.2, NP_709887.1, NP_709528.1, NP_709821.2, NP_707089.4, NP_707125.1, NP_709842.1, NP_707083.2, NP_706345.1, NP_706490.1, NP_708805.1, NP_709274.1, NP_709053.2, NP_706290.2, NP_709830.2, NP_706535.1, NP_708894.1, NP_708174.1